4-sulfocatechol degradation in an organism or community that the file does not name
Subsystem of filtered-Reactions.tbl (DriesClose/Validation-PaRMMoSaHN), a genome-scale metabolic model of an organism or community that the file does not name. It holds 3 reactions and 1 gene.

- H+ + NADH + Maleylacetate => NAD + 3-Oxoadipate in the cytosol. 3-oxoadipate:NAD+ oxidoreductase (EC 1.3.1.32), encoded by BCPNCO_18690. KEGG R02988; MetaNetX MNXR107871.
- H+ + NADPH + Maleylacetate => NADP + 3-Oxoadipate in the cytosol. 3-oxoadipate:NADP+ oxidoreductase (EC 1.3.1.32), encoded by BCPNCO_18690. KEGG R02989; MetaNetX MNXR107872.
- H+ + NADH + 5-Methylmaleylacetate => NAD + 2-Methyl-3-oxoadipate in the cytosol. maleylacetate reductase (EC 1.3.1.32), encoded by BCPNCO_18690.